Fatty acid metabolism - Actinomyces sp. HMT 175
KEGG pathway achn01212
Organism: Actinomyces sp. HMT 175 (Prokaryotes > Bacteria > Actinomycetota > Actinomyces)
The steps and any description are KEGG's general ones. This genome's genes are matched to them by orthology.
Only part of this genome's gene assignments is listed here.
Class: Pathway map

Reactions:
  Acetoacetyl-[acp] => (3R)-3-Hydroxybutanoyl-[acyl-carrier protein]. (3R)-3-Hydroxybutanoyl-[acyl-carrier protein] + NADP+ <=> Acetoacetyl-[acp] + NADPH + H+ (R04533, EC 1.1.1.100). Catalysed by 3-oxoacyl-[acyl-carrier protein] reductase: JJJ14_01165.
  3-Oxohexanoyl-[acp] => (3R)-3-Hydroxyhexanoyl-[acyl-carrier protein]. (3R)-3-Hydroxyhexanoyl-[acyl-carrier protein] + NADP+ <=> 3-Oxohexanoyl-[acp] + NADPH + H+ (R04953, EC 1.1.1.100). Catalysed by 3-oxoacyl-[acyl-carrier protein] reductase: JJJ14_01165.
  3-Oxooctanoyl-[acp] => (3R)-3-Hydroxyoctanoyl-[acyl-carrier protein]. (3R)-3-Hydroxyoctanoyl-[acyl-carrier protein] + NADP+ <=> 3-Oxooctanoyl-[acp] + NADPH + H+ (R04536, EC 1.1.1.100). Catalysed by 3-oxoacyl-[acyl-carrier protein] reductase: JJJ14_01165.
  3-Oxodecanoyl-[acp] => (3R)-3-Hydroxydecanoyl-[acyl-carrier protein]. (3R)-3-Hydroxydecanoyl-[acyl-carrier protein] + NADP+ <=> 3-Oxodecanoyl-[acp] + NADPH (R04534, EC 1.1.1.100). Catalysed by 3-oxoacyl-[acyl-carrier protein] reductase: JJJ14_01165.
  3-Oxododecanoyl-[acp] => (3R)-3-Hydroxydodecanoyl-[acyl-carrier protein]. (3R)-3-Hydroxydodecanoyl-[acyl-carrier protein] + NADP+ <=> 3-Oxododecanoyl-[acp] + NADPH + H+ (R04964, EC 1.1.1.100). Catalysed by 3-oxoacyl-[acyl-carrier protein] reductase: JJJ14_01165.
  3-Oxotetradecanoyl-[acp] => (3R)-3-Hydroxytetradecanoyl-[acyl-carrier protein]. (3R)-3-Hydroxytetradecanoyl-[acyl-carrier protein] + NADP+ <=> 3-Oxotetradecanoyl-[acp] + NADPH + H+ (R04566, EC 1.1.1.100). Catalysed by 3-oxoacyl-[acyl-carrier protein] reductase: JJJ14_01165.
  3-Oxohexadecanoyl-[acp] => (3R)-3-Hydroxypalmitoyl-[acyl-carrier protein]. (3R)-3-Hydroxypalmitoyl-[acyl-carrier protein] + NADP+ <=> 3-Oxohexadecanoyl-[acp] + NADPH + H+ (R04543, EC 1.1.1.100). Catalysed by 3-oxoacyl-[acyl-carrier protein] reductase: JJJ14_01165.
  3-Oxostearoyl-[acp] => (3R)-3-Hydroxyoctadecanoyl-[acyl-carrier protein]. 3-Oxostearoyl-[acp] + NADPH + H+ <=> (3R)-3-Hydroxyoctadecanoyl-[acyl-carrier protein] + NADP+ (R07763, EC 1.1.1.100). Catalysed by 3-oxoacyl-[acyl-carrier protein] reductase: JJJ14_01165.

Modules complete in this genome:
  Fatty acid biosynthesis, elongation (M00083)
